One subsystem of GCA_000011065.1 (dienerlab/2026_strain_course), a genome-scale metabolic model of an organism or community that the file does not name: 7 reactions and 5 genes.

- Glucuronate ⇌ D-Fructuronate in the cytosol. D-glucuronate aldose-ketose-isomerase (EC 5.3.1.12), encoded by AE015928_1_844. KEGG R01482; MetaNetX MNXR100468.
- beta-D-Glucuronic acid ⇌ D-Fructuronate in the cytosol. D-glucuronate aldose-ketose-isomerase (EC 5.3.1.12), encoded by AE015928_1_844.
- H2O + Digalacturonate → 2 D-Galacturonate in the cytosol. rxn05122 (EC 3.2.1.67), encoded by AE015928_1_1050 or AE015928_1_4231 or AE015928_1_4264 or AE015928_1_4297. KEGG R07413; MetaNetX MNXR111056.
- D-Galacturonate ⇌ D-Tagaturonate in the cytosol. D-Galacturonate aldose-ketose-isomerase (EC 5.3.1.12), encoded by AE015928_1_844. KEGG R01983; MetaNetX MNXR100469.
- galacturonate ⇌ D-Tagaturonate in the cytosol. D-Galacturonate aldose-ketose-isomerase (EC 5.3.1.12), encoded by AE015928_1_844.
- H2O + Digalacturonate → 2 galacturonate in the cytosol. R07413 (EC 3.2.1.67), encoded by AE015928_1_1050 or AE015928_1_4231 or AE015928_1_4264 or AE015928_1_4297.
- 2 H2O + 1-4-alpha-D-galacturonosyl → 3 D-Galacturonate in the cytosol. galacturonan 1,4-alpha-galacturonidase (EC 3.2.1.67), encoded by AE015928_1_1050 or AE015928_1_4231 or AE015928_1_4264 or AE015928_1_4297.

Subsystem: pectin degradation II